# Cardiolipin Biosynthesis CL(i-14:0/16:0/i-18:0/i-22:0) (SMP0235847)

Organism: Homo sapiens
Category: Metabolite Pathway / Metabolic

## Description
Cardiolipin (CL) is an important component of the inner mitochondrial membrane where it constitutes about 20% of the total lipid composition. It is essential for the optimal function of numerous enzymes that are involved in mitochondrial energy metabolism (Wikipedia). Cardiolipin biosynthesis occurs mainly in the mitochondria, but there also exists an alternative synthesis route for CDP-diacylglycerol that takes place in the endoplasmic reticulum. This second route may supplement this pathway. All membrane-localized enzymes are coloured dark green in the image. First, dihydroxyacetone phosphate (or glycerone phosphate) from glycolysis is used by the cytosolic enzyme glycerol-3-phosphate dehydrogenase [NAD(+)] to synthesize sn-glycerol 3-phosphate. Second, the mitochondrial outer membrane enzyme glycerol-3-phosphate acyltransferase esterifies an acyl-group to the sn-1 position of sn-glycerol 3-phosphate to form 1-acyl-sn-glycerol 3-phosphate (lysophosphatidic acid or LPA). Third, the enzyme 1-acyl-sn-glycerol-3-phosphate acyltransferase converts LPA into phosphatidic acid (PA or 1,2-diacyl-sn-glycerol 3-phosphate) by esterifying an acyl-group to the sn-2 position of the glycerol backbone. PA is then transferred to the inner mitochondrial membrane to continue cardiolipin synthesis. Fourth, magnesium-dependent phosphatidate cytidylyltransferase catalyzes the conversion of PA into CDP-diacylglycerol. Fifth, CDP-diacylglycerol--glycerol-3-phosphate 3-phosphatidyltransferase synthesizes phosphatidylglycerophosphate (PGP). Sixth, phosphatidylglycerophosphatase and protein-tyrosine phosphatase dephosphorylates PGP to form phosphatidylglycerol (PG). Last, cardiolipin synthase catalyzes the synthesis of cardiolipin by transferring a phosphatidyl group from a second CDP-diacylglycerol to PG. It requires a divalent metal cation cofactor.

## Reactions among these elements
1. Dihydroxyacetone phosphate + NADH => Glycerol 3-phosphate + NAD; enzyme: Glycerol-3-phosphate dehydrogenase [NAD(+)], cytoplasmic (GPD1)
2. Isotetradecanoyl-CoA + Glycerol 3-phosphate => Coenzyme A + LysoPA(i-14:0/0:0); enzyme: Glycerol-3-phosphate acyltransferase (GPAM)

## Proteins
Glycerol-3-phosphate dehydrogenase [NAD(+)], cytoplasmic (GPD1, P21695); 1-Acyl-sn-glycerol-3-phosphate acyltransferase epsilon (AGPAT5, Q9NUQ2); Phosphatidate cytidylyltransferase 2 (CDS2, O95674); CDP-diacylglycerol--glycerol-3-phosphate 3-phosphatidyltransferase, mitochondrial (PGS1, Q32NB8); Phosphatidylglycerophosphatase and protein-tyrosine phosphatase 1 (PTPMT1, Q8WUK0); Cardiolipin synthase (CRLS1, Q9UJA2); Glycerol-3-phosphate acyltransferase

## Genes in the diagram
GPAM

## Metabolites
CDP-DG(i-18:0/i-22:0); Coenzyme A; Cytidine monophosphate; Cytidine triphosphate; Dihydroxyacetone phosphate; Glycerol 3-phosphate; Hydrogen Ion; Isotetradecanoyl-CoA; LysoPA(i-14:0/0:0); NAD; NADH; PG(16:0/16:0); Phosphate; Pyrophosphate; Water

## References
PMID 16678169, PMID 21173190, PMID 22409430, PMID 16460752, PMID 24549054, PMID 7772607, PMID 14702039, PMID 17974005